# Arginine and proline metabolism - Brucella melitensis M28
KEGG pathway bmz00330
Organism: Brucella melitensis M28 (Prokaryotes > Bacteria > Alphaproteobacteria > Brucella)
Projected from a reference pathway through KEGG orthologs, so not all of it need apply to this organism.
Only part of this genome's gene assignments is listed here.
Class: Metabolism > Amino acid metabolism

Proline biosynthesis, glutamate => proline (module M00015, complete in this genome):
(1) L-Glutamate => L-Glutamyl 5-phosphate. ATP + L-Glutamate <=> ADP + L-Glutamyl 5-phosphate (R00239, EC 2.7.2.11). Catalysed by glutamate 5-kinase: proB (BM28_A1839).
(2) L-Glutamyl 5-phosphate => L-Glutamate 5-semialdehyde. L-Glutamate 5-semialdehyde + Orthophosphate + NADP+ <=> L-Glutamyl 5-phosphate + NADPH + H+ (R03313, EC 1.2.1.41). Catalysed by glutamate-5-semialdehyde dehydrogenase: proA (BM28_A1838).
(3) L-Glutamate 5-semialdehyde <=> (S)-1-Pyrroline-5-carboxylate. L-Glutamate 5-semialdehyde <=> (S)-1-Pyrroline-5-carboxylate + H2O (R03314). Non-enzymatic.
(4) (S)-1-Pyrroline-5-carboxylate <=> L-Proline. L-Proline + NADP+ <=> (S)-1-Pyrroline-5-carboxylate + NADPH + H+ (R01251, EC 1.5.1.2). Catalysed by pyrroline-5-carboxylate reductase: proC (BM28_B0747).

Polyamine biosynthesis, arginine => ornithine => putrescine (module M00134, complete in this genome):
(1) L-Arginine => L-Ornithine. L-Arginine + H2O <=> L-Ornithine + Urea (R00551, EC 3.5.3.1). Catalysed by arginase: BM28_B0864.
(2) L-Ornithine => Putrescine. L-Ornithine <=> Putrescine + CO2 (R00670, EC 4.1.1.17). Catalysed by ornithine decarboxylase: BM28_B0100.

Further reactions:
  Agmatine => Putrescine. Agmatine + H2O <=> Putrescine + Urea (R01157, EC 3.5.3.11). Catalysed by agmatinase: BM28_A1945.
  N4-Acetylaminobutanal => 4-Acetamidobutanoate. N4-Acetylaminobutanal + NAD+ + H2O <=> 4-Acetamidobutanoate + NADH + H+ (R05050, EC 1.2.1.3). Catalysed by aldehyde dehydrogenase (NAD+): BM28_B0642, BM28_B0992, BM28_B1034.
  (S)-1-Pyrroline-5-carboxylate <=> L-Proline. L-Proline + NAD+ <=> (S)-1-Pyrroline-5-carboxylate + NADH + H+ (R01248, EC 1.5.1.2). Catalysed by pyrroline-5-carboxylate reductase: proC.
  4-Aminobutyraldehyde => 4-Aminobutanoate. 4-Aminobutyraldehyde + NADP+ + H2O <=> 4-Aminobutanoate + NADPH + H+ (R01986, EC 1.2.1.3). Catalysed by aldehyde dehydrogenase (NAD+): BM28_B0642, BM28_B0992, BM28_B1034.
  4-Aminobutyraldehyde => 4-Aminobutanoate. 4-Aminobutyraldehyde + NAD+ + H2O <=> 4-Aminobutanoate + NADH + H+ (R02549, EC 1.2.1.3). Catalysed by aldehyde dehydrogenase (NAD+): BM28_B0642, BM28_B0992, BM28_B1034.
  Carboxyspermidine => Spermidine. Carboxyspermidine <=> Spermidine + CO2 (R09081, EC 4.1.1.96). Catalysed by carboxynorspermidine decarboxylase: nspC (BM28_A0365).
  L-1-Pyrroline-3-hydroxy-5-carboxylate => Hydroxyproline. Hydroxyproline + NAD+ <=> L-1-Pyrroline-3-hydroxy-5-carboxylate + NADH + H+ (R03291, EC 1.5.1.2). Catalysed by pyrroline-5-carboxylate reductase: proC.
  L-1-Pyrroline-3-hydroxy-5-carboxylate => Hydroxyproline. Hydroxyproline + NADP+ <=> L-1-Pyrroline-3-hydroxy-5-carboxylate + NADPH + H+ (R03293, EC 1.5.1.2). Catalysed by pyrroline-5-carboxylate reductase: proC.
  L-erythro-4-Hydroxyglutamate => (4R)-4-Hydroxy-2-oxoglutarate. L-erythro-4-Hydroxyglutamate + 2-Oxoglutarate <=> (4R)-4-Hydroxy-2-oxoglutarate + L-Glutamate (R05052, EC 2.6.1.1). Catalysed by aspartate aminotransferase: BM28_A1503.
  L-erythro-4-Hydroxyglutamate => (4R)-4-Hydroxy-2-oxoglutarate. D-Aspartate + (4R)-4-Hydroxy-2-oxoglutarate <=> Oxaloacetate + L-erythro-4-Hydroxyglutamate (R05053, EC 2.6.1.21). Catalysed by D-alanine transaminase: BM28_B0903.
  Carboxynorspermidine => Norspermidine. Carboxynorspermidine <=> Norspermidine + CO2 (R09082, EC 4.1.1.96). Catalysed by carboxynorspermidine decarboxylase: nspC.

Modules complete in this genome:
  Polyamine biosynthesis, arginine => ornithine => putrescine (M00134)
  Proline biosynthesis, glutamate => proline (M00015)
